HS (PaulineGHG/aucomana): guadinomine B biosynthesis
Organism: an organism or community that the file does not name
3 reactions and 5 genes.

reaction | equation | compartment | EC | gene rule | PMID
RXN-16909: carbamoyl-phosphate synthase | hydrogencarbonate + ATP -> carboxyphosphate + ADP | cytosol | - | (CP000802_1_0035) or (CP000802_1_0036) | -
RXN-16910: carbamoyl-phosphate synthase | carboxyphosphate + ammonium -> carbamate + phosphate + 2 H+ | cytosol | - | (CP000802_1_0035) or (CP000802_1_0036) | -
RXN-14196: carbamate kinase arcC homolog | carbamate + ATP <-> carbamoyl phosphate + ADP | cytosol | - | (CP000802_1_0035) or (CP000802_1_0595) or (CP000802_1_3029) or (CP000802_1_0036) or (CP000802_1_0383) | -

Genes: CP000802_1_0035, CP000802_1_0595, CP000802_1_3029, CP000802_1_0036, CP000802_1_0383